One subsystem of Path2Models BMID000000142451, a genome-scale metabolic model of Streptomyces albus J1074: 32 reactions and 59 genes.
The model assigns no subsystems; reactions are grouped by the KEGG pathway of their KEGG reaction, so a group may be only a fragment of its pathway. Arrows are two-way because the pipeline did not curate directions.

- CoA + acetoacetyl-CoA(4-) <=> 2 acetyl-CoA(4-) in the intracellular. Acetyl-CoA:acetyl-CoA C-acetyltransferase (EC 2.3.1.16, 2.3.1.9), encoded by XNR_0217 or XNR_0301 or XNR_1438 or XNR_1987 or XNR_3582. KEGG R00238.
- dihydrolipoylprotein + acetyl-CoA(4-) <=> CoA + [Dihydrolipoyllysine-residue acetyltransferase] S-acetyldihydrolipoyllysine in the intracellular. acetyl-CoA:enzyme N6-(dihydrolipoyl)lysine S-acetyltransferase (EC 2.3.1.12), encoded by XNR_3056 or XNR_3069 or XNR_0604 or XNR_0605 or XNR_0677 or XNR_0839 or XNR_3054 or XNR_3055 or XNR_3067 or XNR_3068 or XNR_4014 or XNR_4526 or XNR_4699 or XNR_4702 or XNR_5676. KEGG R02569.
- H(+) + [Dihydrolipoyllysine-residue acetyltransferase] S-acetyldihydrolipoyllysine + Thiamine diphosphate <=> 2-Hydroxyethyl-ThPP + Enzyme N6-(lipoyl)lysine in the intracellular. R03270 (EC 1.2.4.1), encoded by XNR_0604 or XNR_0605 or XNR_0839 or XNR_3054 or XNR_3055 or XNR_3067 or XNR_3068 or XNR_4526 or XNR_4699 or XNR_0677 or XNR_3056 or XNR_3069 or XNR_4014 or XNR_4702 or XNR_5676. KEGG R03270.
- H(+) + H(+) + pyruvate + Thiamine diphosphate <=> CO(2) + 2-Hydroxyethyl-ThPP in the intracellular. pyruvate:thiamin diphosphate acetaldehydetransferase (decarboxylating) (EC 1.2.4.1, 2.2.1.6, 4.1.1.1), encoded by XNR_0604 or XNR_0605 or XNR_0839 or XNR_3054 or XNR_3055 or XNR_3067 or XNR_3068 or XNR_4526 or XNR_4699 or XNR_1320 or XNR_1321 or XNR_4225 or XNR_0677 or XNR_3056 or XNR_3069 or XNR_4014 or XNR_4702 or XNR_5676. KEGG R00014.
- H(+) + oxaloacetate + GTP <=> CO(2) + GDP(2-) + phosphoenolpyruvate in the intracellular. GTP:oxaloacetate carboxy-lyase (adding GTP;phosphoenolpyruvate-forming) (EC 4.1.1.32), encoded by XNR_4062 or XNR_2069. KEGG R00431.
- H(+) + CO(2) + phosphoenolpyruvate + IDP <=> ITP(3-) + oxaloacetate in the intracellular. ITP:oxaloacetate carboxy-lyase (adding ITP; phosphoenolpyruvate-forming) (EC 4.1.1.32, 4.1.1.49), encoded by XNR_4062 or XNR_2069. KEGG R00726.
- H(+) + NADH(2-) + oxaloacetate <=> NAD(+) + (S)-malate in the intracellular. (S)-malate:NAD+ oxidoreductase (EC 1.1.1.299, 1.1.1.37, 1.1.1.38), encoded by XNR_3877. KEGG R00342.
- H2O + fumarate(2-) <=> (S)-malate in the intracellular. (S)-malate hydro-lyase (fumarate-forming) (EC 4.2.1.2), encoded by XNR_4132 or XNR_4134. KEGG R01082.
- NAD(+) + (S)-malate <=> NADH(2-) + CO(2) + pyruvate in the intracellular. (S)-malate:NAD+ oxidoreductase (decarboxylating) (EC 1.1.1.38, 1.1.1.39, 1.1.1.40, 4.1.1.3), encoded by XNR_1538 or XNR_1845. KEGG R00214.
- H(+) + oxaloacetate + phosphate <=> CO(2) + H2O + phosphoenolpyruvate in the intracellular. phosphate:oxaloacetate carboxy-lyase (adding phosphate;phosphoenolpyruvate-forming) (EC 4.1.1.31), encoded by XNR_2069 or XNR_4062. KEGG R00345.
- H2O + pyruvate + Ubiquinone <=> CO(2) + acetate + Ubiquinol in the intracellular. pyruvate:ubiquinone oxidoreductase (EC 1.2.5.1), encoded by XNR_0668. KEGG R03145.
- acetyl phosphate(2-) + ADP <=> acetate + ATP in the intracellular. ATP:acetate phosphotransferase (EC 2.7.2.1, 2.7.2.15), encoded by XNR_1409. KEGG R00315.
- H(+) + acetate + ATP <=> diphosphate(3-) + acetyl AMP in the intracellular. ATP:acetate adenylyltransferase (EC 6.2.1.1), encoded by XNR_0644 or XNR_2720. KEGG R00316.
- H(+) + AMP + acetyl-CoA(4-) <=> CoA + acetyl AMP in the intracellular. acetyl adenylate:CoA acetyltransferase (EC 6.2.1.1), encoded by XNR_0644 or XNR_2720. KEGG R00236.
- pyruvate + ATP + phosphate <=> H(+) + diphosphate(3-) + AMP + phosphoenolpyruvate in the intracellular. ATP:pyruvate,phosphate phosphotransferase (EC 2.7.9.1), encoded by XNR_4449. KEGG R00206.
- pyruvate + ATP <=> H(+) + ADP + phosphoenolpyruvate in the intracellular. ATP:pyruvate 2-O-phosphotransferase (EC 2.7.1.40), encoded by XNR_1410 or XNR_4867 or XNR_4333. KEGG R00200.
- pyruvate + ribonucleoside triphosphate <=> ribonucleoside diphosphate + phosphoenolpyruvate in the intracellular. NTP:pyruvate O2-phosphotransferase (EC 2.7.1.40), encoded by XNR_1410 or XNR_4867. KEGG R02320.
- CO(2) + ADP + phosphoenolpyruvate <=> ATP + oxaloacetate in the intracellular. ATP:oxaloacetate carboxy-lyase (transphosphorylating;phosphoenolpyruvate-forming) (EC 4.1.1.49), encoded by XNR_2069 or XNR_4062. KEGG R00341.
- H(+) + oxaloacetate + NADPH <=> NADP(+) + (S)-malate in the intracellular. (S)-malate:NADP+ oxidoreductase (EC 1.1.1.299, 1.1.1.82), encoded by XNR_3877. KEGG R00343.
- H2O + acetyl-CoA(4-) + glyoxylate <=> H(+) + CoA + (S)-malate in the intracellular. acetyl-CoA:glyoxylate C-acetyltransferase (thioester-hydrolysing, carboxymethyl-forming) (EC 2.3.3.9, 4.1.3.2), encoded by XNR_0145 or XNR_0572. KEGG R00472.
- H2O + pyruvate + ATP <=> 2 H(+) + AMP + phosphoenolpyruvate + phosphate in the intracellular. ATP:pyruvate,water phosphotransferase (EC 2.7.9.2), encoded by XNR_1410 or XNR_4867. KEGG R00199.
- acetyl phosphate(2-) + phosphate <=> diphosphate(3-) + acetate in the intracellular. diphosphate:acetate phosphotransferase (EC 2.7.2.12), encoded by XNR_1409. KEGG R00320.
- H2O + acetyl phosphate(2-) <=> H(+) + acetate + phosphate in the intracellular. Acetyl phosphate phosphohydrolase (EC 3.6.1.7), encoded by XNR_1231. KEGG R00317.
- CoA + acetate + ATP <=> acetyl-CoA(4-) + ADP + phosphate in the intracellular. Acetate:CoA ligase (ADP-forming) (EC 6.2.1.13), encoded by XNR_0644 or XNR_2720. KEGG R00229.
- H2O + acetyl-CoA(4-) + 3-methyl-2-oxobutanoate <=> H(+) + CoA + (2S)-2-isopropylmalate(2-) in the intracellular. acetyl-CoA:3-methyl-2-oxobutanoate C-acetyltransferase (thioester-hydrolysing, carboxymethyl-forming) (EC 2.3.3.13, 4.1.3.12), encoded by XNR_1299 or XNR_4410. KEGG R01213.
- CoA + acetyl phosphate(2-) <=> acetyl-CoA(4-) + phosphate in the intracellular. acetyl-CoA:phosphate acetyltransferase (EC 2.3.1.8), encoded by XNR_1408. KEGG R00230.
- H(+) + malonyl-CoA(5-) + ADP + phosphate <=> acetyl-CoA(4-) + ATP + bicarbonate in the intracellular. Acetyl-CoA:carbon-dioxide ligase (ADP-forming) (EC 6.4.1.2), encoded by XNR_2648 or XNR_4019 or XNR_4211. KEGG R00742.
- CoA + pyruvate <=> acetyl-CoA(4-) + formate in the intracellular. Acetyl-CoA:formate C-acetyltransferase (EC 1.97.1.4, 2.3.1.54), encoded by XNR_0604 or XNR_0605 or XNR_0677 or XNR_0839 or XNR_3054 or XNR_3055 or XNR_3056 or XNR_3067 or XNR_3068 or XNR_3069 or XNR_4014 or XNR_4526 or XNR_4699 or XNR_4702 or XNR_5676. KEGG R00212.
- H(+) + CO(2) + reduced ferredoxin + acetyl-CoA(4-) <=> CoA + oxidized ferredoxin + pyruvate in the intracellular. pyruvate:ferredoxin 2-oxidoreductase (CoA-acetylating) (EC 1.2.7.-, 1.2.7.1), encoded by XNR_0604 or XNR_0605 or XNR_0677 or XNR_0839 or XNR_3054 or XNR_3055 or XNR_3056 or XNR_3067 or XNR_3068 or XNR_3069 or XNR_4014 or XNR_4526 or XNR_4699 or XNR_4702 or XNR_5676. KEGG R01196.
- H(+) + NADH(2-) + pyruvate <=> (R)-lactate + NAD(+) in the intracellular. (R)-Lactate:NAD+ oxidoreductase (EC 1.1.1.28), encoded by XNR_4761. KEGG R00704.
- H(+) + NADH(2-) + Enzyme N6-(lipoyl)lysine <=> dihydrolipoylprotein + NAD(+) in the intracellular. enzyme N6-(dihydrolipoyl)lysine:NAD+ oxidoreductase (EC 1.8.1.4), encoded by XNR_0677 or XNR_4014 or XNR_4702 or XNR_5676 or XNR_1523 or XNR_3672 or XNR_3673 or XNR_4701 or XNR_0604 or XNR_0605 or XNR_0839 or XNR_3054 or XNR_3055 or XNR_3056 or XNR_3067 or XNR_3068 or XNR_3069 or XNR_4526 or XNR_4699. KEGG R07618.
- succinate(2-) + Ubiquinone <=> Ubiquinol + fumarate(2-) in the intracellular. Succinate:ubiquinone oxidoreductase (EC 1.3.5.1), encoded by XNR_3933 or XNR_3934 or XNR_3935 or XNR_3936 or XNR_5662 or XNR_5663 or XNR_5664. KEGG R02164.

Subsystem: Pyruvate metabolism